Phenylalanine, tyrosine and tryptophan biosynthesis in Lactiplantibacillus plantarum
Subsystem of Lactobacillus plantarum strain FlyG3.1.8 (Tjmoutinho/Lactobacillus), a genome-scale metabolic model of Lactiplantibacillus plantarum. It holds 16 reactions and 15 genes.
The model file names no subsystems; reactions are grouped by the subsystem or pathway that their identifiers have in BiGG, VMH, KEGG or MetaCyc, so a group may be only a fragment of its pathway.

1. ATP:shikimate 3-phosphotransferase, EC 2.7.1.71
   ATP + Shikimate <=> ADP + H+ + 3-phosphoshikimate  (cytosol)
   Genes: 1590_._617_._peg_._43

2. Phosphoenolpyruvate:3-phosphoshikimate 5-O-(1-carboxyvinyl)-transferase, EC 2.5.1.19
   Phosphoenolpyruvate + 3-phosphoshikimate => Phosphate + 5-O--1-Carboxyvinyl-3-phosphoshikimate  (cytosol)

3. 5-O-(1-Carboxyvinyl)-3-phosphoshikimate phosphate-lyase (chorismate-forming), EC 4.2.3.5
   5-O--1-Carboxyvinyl-3-phosphoshikimate => Phosphate + Chorismate  (cytosol)
   Genes: 1590_._617_._peg_._39

4. Chorismate pyruvate-lyase (amino-accepting), EC 4.1.3.27
   L-Glutamine + Chorismate => Pyruvate + L-Glutamate + H+ + Anthranilate  (cytosol)
   Genes: 1590_._617_._peg_._386

5. N-(5-Phospho-D-ribosyl)anthranilate:pyrophosphate phosphoribosyl-transferase, EC 2.4.2.18
   Anthranilate + PRPP => PPi + H+ + N-5-phosphoribosyl-anthranilate  (cytosol)
   Genes: 1590_._617_._peg_._384

6. N-(5-Phospho-beta-D-ribosyl)anthranilate ketol-isomerase, EC 5.3.1.24
   N-5-phosphoribosyl-anthranilate <=> 1-(2-carboxyphenylamino)-1-deoxyribulose 5-phosphate  (cytosol)
   Genes: 1590_._617_._peg_._382

7. 1-(2-Carboxyphenylamino)-1-deoxy-D-ribulose-5-phosphate carboxy-lyase(cyclizing), EC 4.1.1.48
   H+ + 1-(2-carboxyphenylamino)-1-deoxyribulose 5-phosphate => H2O + CO2 + Indoleglycerol phosphate  (cytosol)
   Genes: 1590_._617_._peg_._383

8. (1S,2R)-1-C-(indol-3-yl)glycerol 3-phosphate D-glyceraldehyde-3-phosphate-lyase, EC 4.1.2.8, 4.2.1.20
   Indoleglycerol phosphate <=> Glyceraldehyde3-phosphate + indol  (cytosol)
   Genes: 1590_._617_._peg_._380 and 1590_._617_._peg_._381

9. L-serine hydro-lyase (adding indole; L-tryptophan-forming), EC 4.2.1.122, 4.2.1.20
   L-Serine + indol => H2O + L-Tryptophan  (cytosol)
   Genes: 1590_._617_._peg_._380 and 1590_._617_._peg_._381

10. chorismate pyruvate-lyase (amino-accepting; anthranilate-forming), EC 4.1.3.27
   NH3 + Chorismate => H2O + Pyruvate + H+ + Anthranilate  (cytosol)
   Genes: 1590_._617_._peg_._386

11. Prephenate:NAD+ oxidoreductase(decarboxylating), EC 1.3.1.12
   NAD + Prephenate => NADH + CO2 + p-hydroxyphenylpyruvate  (cytosol)
   Genes: 1590_._617_._peg_._42

12. Prephenate:NADP+ oxidoreductase(decarboxylating), EC 1.3.1.13
   NADP + Prephenate => NADPH + CO2 + p-hydroxyphenylpyruvate  (cytosol)
   Genes: 1590_._617_._peg_._42

13. Shikimate:NADP+ 3-oxidoreductase, EC 1.1.1.25, 1.1.1.282
   NADP + Shikimate <=> NADPH + H+ + 3-Dehydroshikimate  (cytosol)
   Genes: 1590_._617_._peg_._3117 or 1590_._617_._peg_._3120 or 1590_._617_._peg_._3121

14. Phosphoenolpyruvate:D-erythrose-4-phosphate C-(1-carboxyvinyl)transferase (phosphate hydrolysing, 2-carboxy-2-oxoethyl-forming), EC 2.5.1.54, 4.1.2.15
   H2O + Phosphoenolpyruvate + D-Erythrose4-phosphate => Phosphate + DAHP  (cytosol)
   Genes: 1590_._617_._peg_._1071

15. 2-Dehydro-3-deoxy-D-arabino-heptonate 7-phosphate phosphate-lyase (cyclyzing), EC 4.2.3.4
   DAHP => Phosphate + 5-Dehydroquinate  (cytosol)
   Genes: 1590_._617_._peg_._1072

16. 3-Dehydroquinate hydro-lyase, EC 4.2.1.10
   5-Dehydroquinate => H2O + 3-Dehydroshikimate  (cytosol)
   Genes: 1590_._617_._peg_._3116

Genes: 1590_._617_._peg_._380, 1590_._617_._peg_._381, 1590_._617_._peg_._43, 1590_._617_._peg_._42, 1590_._617_._peg_._1072, 1590_._617_._peg_._386, 1590_._617_._peg_._3117, 1590_._617_._peg_._3120, 1590_._617_._peg_._3121, 1590_._617_._peg_._39, 1590_._617_._peg_._382, 1590_._617_._peg_._384, 1590_._617_._peg_._3116, 1590_._617_._peg_._1071, 1590_._617_._peg_._383